AGORA2 Streptococcus pneumoniae 4027 06: Glutamate metabolism
Organism: Streptococcus pneumoniae 4027 06
6 reactions and 5 genes.

1. glutamate racemase, EC 5.1.1.3
   D-Glutamate <=> L-glutamate  (cytosol)
   Genes: 760864.3.1802.peg
   MetaNetX MNXR31606

2. L-Alanine Transaminase, EC 2.6.1.2
   2-Oxoglutarate + L-alanine <=> L-glutamate + Pyruvate  (cytosol)
   Genes: 760864.3.1919.peg
   Rhea 19456; KEGG R00258; MetaNetX MNXR95698

3. Glutamine Synthetase, EC 6.3.1.2
   ATP + L-glutamate + Ammonium => ADP + L-glutamine + H+ + phosphate  (cytosol)
   Genes: 760864.3.461_18.peg
   Rhea 16172; KEGG R00253; MetaNetX MNXR100024

4. L-Glutamate:NADP+ oxidoreductase (transaminating), EC 1.4.1.13
   2 L-glutamate + NADP+ <=> 2-Oxoglutarate + L-glutamine + H+ + NADPH  (cytosol)
   Genes: unknown gene and SPAR123_RS10175
   MetaNetX MNXR31609

5. glutamate dehydrogenase (NADP), EC 1.4.1.4
   L-glutamate + H2O + NADP+ <=> 2-Oxoglutarate + H+ + NADPH + Ammonium  (cytosol)
   Genes: 760864.3.1239_8.peg
   MetaNetX MNXR82980

6. 1-pyrroline-5-carboxylate dehydrogenase, EC 1.5.1.12
   1-Pyrroline-5-carboxylate + 2 H2O + NAD+ => L-glutamate + H+ + NADH  (cytosol)
   MetaNetX MNXR69619